Fatty acid degradation - Klebsiella sp. PCX
KEGG pathway klx00071
Organism: Klebsiella sp. PCX (Prokaryotes > Bacteria > Enterobacteria > Klebsiella)
The steps and any description are KEGG's general ones. This genome's genes are matched to them by orthology.
Only part of this genome's gene assignments is listed here.
Class: Metabolism > Lipid metabolism

## beta-Oxidation (module M00087, complete in this genome)
Step 1: Palmitoyl-CoA => trans-Hexadec-2-enoyl-CoA. Palmitoyl-CoA + FAD <=> trans-Hexadec-2-enoyl-CoA + FADH2 (R01279, EC 1.3.99.-). Catalysed by acyl-CoA dehydrogenase: fadE (GQR96_04665).
Step 2: trans-Hexadec-2-enoyl-CoA <=> (S)-3-Hydroxyhexadecanoyl-CoA. (S)-3-Hydroxyhexadecanoyl-CoA <=> trans-Hexadec-2-enoyl-CoA + H2O (R04738, EC 4.2.1.17). Catalysed by 3-hydroxyacyl-CoA dehydrogenase / enoyl-CoA hydratase / 3-hydroxybutyryl-CoA epimerase: fadJ (GQR96_17605); 3-hydroxyacyl-CoA dehydrogenase / enoyl-CoA hydratase / 3-hydroxybutyryl-CoA epimerase / enoyl-CoA isomerase: fadB (GQR96_00955).
Step 3: (S)-3-Hydroxyhexadecanoyl-CoA <=> 3-Oxopalmitoyl-CoA. (S)-3-Hydroxyhexadecanoyl-CoA + NAD+ <=> 3-Oxopalmitoyl-CoA + NADH + H+ (R04737, EC 1.1.1.35). Catalysed by 3-hydroxyacyl-CoA dehydrogenase / enoyl-CoA hydratase / 3-hydroxybutyryl-CoA epimerase: fadJ; 3-hydroxyacyl-CoA dehydrogenase / enoyl-CoA hydratase / 3-hydroxybutyryl-CoA epimerase / enoyl-CoA isomerase: fadB.
Step 4: 3-Oxopalmitoyl-CoA <=> Tetradecanoyl-CoA + Acetyl-CoA. Tetradecanoyl-CoA + Acetyl-CoA <=> CoA + 3-Oxopalmitoyl-CoA (R03991, EC 2.3.1.16). Catalysed by acetyl-CoA acyltransferase: fadA (GQR96_00950), fadI (GQR96_17610).
Step 5: Tetradecanoyl-CoA => trans-Tetradec-2-enoyl-CoA. Tetradecanoyl-CoA + FAD <=> trans-Tetradec-2-enoyl-CoA + FADH2 (R03990, EC 1.3.99.-). Catalysed by acyl-CoA dehydrogenase: fadE.
Step 6: trans-Tetradec-2-enoyl-CoA <=> (S)-3-Hydroxytetradecanoyl-CoA. (S)-3-Hydroxytetradecanoyl-CoA <=> trans-Tetradec-2-enoyl-CoA + H2O (R04740, EC 4.2.1.17). Catalysed by 3-hydroxyacyl-CoA dehydrogenase / enoyl-CoA hydratase / 3-hydroxybutyryl-CoA epimerase: fadJ; 3-hydroxyacyl-CoA dehydrogenase / enoyl-CoA hydratase / 3-hydroxybutyryl-CoA epimerase / enoyl-CoA isomerase: fadB.
Step 7: (S)-3-Hydroxytetradecanoyl-CoA <=> 3-Oxotetradecanoyl-CoA. (S)-3-Hydroxytetradecanoyl-CoA + NAD+ <=> 3-Oxotetradecanoyl-CoA + NADH (R04739, EC 1.1.1.35). Catalysed by 3-hydroxyacyl-CoA dehydrogenase / enoyl-CoA hydratase / 3-hydroxybutyryl-CoA epimerase: fadJ; 3-hydroxyacyl-CoA dehydrogenase / enoyl-CoA hydratase / 3-hydroxybutyryl-CoA epimerase / enoyl-CoA isomerase: fadB.
Step 8: 3-Oxotetradecanoyl-CoA <=> Lauroyl-CoA + Acetyl-CoA. Lauroyl-CoA + Acetyl-CoA <=> CoA + 3-Oxotetradecanoyl-CoA (R03858, EC 2.3.1.16). Catalysed by acetyl-CoA acyltransferase: fadA, fadI.
Step 9: Lauroyl-CoA => 2-trans-Dodecenoyl-CoA. Lauroyl-CoA + FAD <=> 2-trans-Dodecenoyl-CoA + FADH2 (R03857, EC 1.3.99.-). Catalysed by acyl-CoA dehydrogenase: fadE.
Step 10: 2-trans-Dodecenoyl-CoA <=> (S)-3-Hydroxydodecanoyl-CoA. (S)-3-Hydroxydodecanoyl-CoA <=> 2-trans-Dodecenoyl-CoA + H2O (R04170, EC 4.2.1.17). Catalysed by 3-hydroxyacyl-CoA dehydrogenase / enoyl-CoA hydratase / 3-hydroxybutyryl-CoA epimerase: fadJ; 3-hydroxyacyl-CoA dehydrogenase / enoyl-CoA hydratase / 3-hydroxybutyryl-CoA epimerase / enoyl-CoA isomerase: fadB.
Step 11: (S)-3-Hydroxydodecanoyl-CoA <=> 3-Oxododecanoyl-CoA. (S)-3-Hydroxydodecanoyl-CoA + NAD+ <=> 3-Oxododecanoyl-CoA + NADH + H+ (R04741, EC 1.1.1.35). Catalysed by 3-hydroxyacyl-CoA dehydrogenase / enoyl-CoA hydratase / 3-hydroxybutyryl-CoA epimerase: fadJ; 3-hydroxyacyl-CoA dehydrogenase / enoyl-CoA hydratase / 3-hydroxybutyryl-CoA epimerase / enoyl-CoA isomerase: fadB.
Step 12: 3-Oxododecanoyl-CoA <=> Decanoyl-CoA + Acetyl-CoA. Decanoyl-CoA + Acetyl-CoA <=> CoA + 3-Oxododecanoyl-CoA (R04742, EC 2.3.1.16). Catalysed by acetyl-CoA acyltransferase: fadA, fadI.
Step 13: Decanoyl-CoA => trans-Dec-2-enoyl-CoA. Decanoyl-CoA + FAD <=> trans-Dec-2-enoyl-CoA + FADH2 (R04754, EC 1.3.99.-). Catalysed by acyl-CoA dehydrogenase: fadE.
Step 14: trans-Dec-2-enoyl-CoA <=> (S)-Hydroxydecanoyl-CoA. (S)-Hydroxydecanoyl-CoA <=> trans-Dec-2-enoyl-CoA + H2O (R04744, EC 4.2.1.17). Catalysed by 3-hydroxyacyl-CoA dehydrogenase / enoyl-CoA hydratase / 3-hydroxybutyryl-CoA epimerase: fadJ; 3-hydroxyacyl-CoA dehydrogenase / enoyl-CoA hydratase / 3-hydroxybutyryl-CoA epimerase / enoyl-CoA isomerase: fadB.
Step 15: (S)-Hydroxydecanoyl-CoA <=> 3-Oxodecanoyl-CoA. Reaction R04743.
Step 16: 3-Oxodecanoyl-CoA <=> Octanoyl-CoA + Acetyl-CoA. Octanoyl-CoA + Acetyl-CoA <=> CoA + 3-Oxodecanoyl-CoA (R03778, EC 2.3.1.16). Catalysed by acetyl-CoA acyltransferase: fadA, fadI.
Step 17: Octanoyl-CoA => trans-Oct-2-enoyl-CoA. Octanoyl-CoA + FAD <=> trans-Oct-2-enoyl-CoA + FADH2 (R03777, EC 1.3.99.-). Catalysed by acyl-CoA dehydrogenase: fadE.
Step 18: trans-Oct-2-enoyl-CoA <=> (S)-3-Hydroxyoctanoyl-CoA. (S)-3-Hydroxyoctanoyl-CoA <=> trans-Oct-2-enoyl-CoA + H2O (R04746, EC 4.2.1.17). Catalysed by 3-hydroxyacyl-CoA dehydrogenase / enoyl-CoA hydratase / 3-hydroxybutyryl-CoA epimerase: fadJ; 3-hydroxyacyl-CoA dehydrogenase / enoyl-CoA hydratase / 3-hydroxybutyryl-CoA epimerase / enoyl-CoA isomerase: fadB.
Step 19: (S)-3-Hydroxyoctanoyl-CoA <=> 3-Oxooctanoyl-CoA. (S)-3-Hydroxyoctanoyl-CoA + NAD+ <=> 3-Oxooctanoyl-CoA + NADH + H+ (R04745, EC 1.1.1.35). Catalysed by 3-hydroxyacyl-CoA dehydrogenase / enoyl-CoA hydratase / 3-hydroxybutyryl-CoA epimerase: fadJ; 3-hydroxyacyl-CoA dehydrogenase / enoyl-CoA hydratase / 3-hydroxybutyryl-CoA epimerase / enoyl-CoA isomerase: fadB.
Step 20: 3-Oxooctanoyl-CoA <=> Hexanoyl-CoA + Acetyl-CoA. Hexanoyl-CoA + Acetyl-CoA <=> CoA + 3-Oxooctanoyl-CoA (R04747, EC 2.3.1.16). Catalysed by acetyl-CoA acyltransferase: fadA, fadI.
Step 21: Hexanoyl-CoA => trans-Hex-2-enoyl-CoA. Hexanoyl-CoA + FAD <=> trans-Hex-2-enoyl-CoA + FADH2 (R04751, EC 1.3.99.-). Catalysed by acyl-CoA dehydrogenase: fadE.
Step 22: trans-Hex-2-enoyl-CoA <=> (S)-Hydroxyhexanoyl-CoA. (S)-Hydroxyhexanoyl-CoA <=> trans-Hex-2-enoyl-CoA + H2O (R04749, EC 4.2.1.17). Catalysed by 3-hydroxyacyl-CoA dehydrogenase / enoyl-CoA hydratase / 3-hydroxybutyryl-CoA epimerase: fadJ; 3-hydroxyacyl-CoA dehydrogenase / enoyl-CoA hydratase / 3-hydroxybutyryl-CoA epimerase / enoyl-CoA isomerase: fadB.
Step 23: (S)-Hydroxyhexanoyl-CoA <=> 3-Oxohexanoyl-CoA. (S)-Hydroxyhexanoyl-CoA + NAD+ <=> 3-Oxohexanoyl-CoA + NADH + H+ (R04748, EC 1.1.1.35). Catalysed by 3-hydroxyacyl-CoA dehydrogenase / enoyl-CoA hydratase / 3-hydroxybutyryl-CoA epimerase: fadJ; 3-hydroxyacyl-CoA dehydrogenase / enoyl-CoA hydratase / 3-hydroxybutyryl-CoA epimerase / enoyl-CoA isomerase: fadB.
Step 24: 3-Oxohexanoyl-CoA <=> Butanoyl-CoA + Acetyl-CoA. Acetyl-CoA + Butanoyl-CoA <=> CoA + 3-Oxohexanoyl-CoA (R01177, EC 2.3.1.16). Catalysed by acetyl-CoA acyltransferase: fadA, fadI.
Step 25: Butanoyl-CoA => Crotonoyl-CoA. Butanoyl-CoA + FAD <=> FADH2 + Crotonoyl-CoA (R01175, EC 1.3.99.-). Catalysed by acyl-CoA dehydrogenase: fadE.
Step 26: Crotonoyl-CoA <=> (S)-3-Hydroxybutanoyl-CoA. (S)-3-Hydroxybutanoyl-CoA <=> Crotonoyl-CoA + H2O (R03026, EC 4.2.1.17). Catalysed by 3-hydroxyacyl-CoA dehydrogenase / enoyl-CoA hydratase / 3-hydroxybutyryl-CoA epimerase: fadJ; 3-hydroxyacyl-CoA dehydrogenase / enoyl-CoA hydratase / 3-hydroxybutyryl-CoA epimerase / enoyl-CoA isomerase: fadB.
Step 27: (S)-3-Hydroxybutanoyl-CoA <=> Acetoacetyl-CoA. (S)-3-Hydroxybutanoyl-CoA + NAD+ <=> Acetoacetyl-CoA + NADH + H+ (R01975, EC 1.1.1.35). Catalysed by 3-hydroxyacyl-CoA dehydrogenase / enoyl-CoA hydratase / 3-hydroxybutyryl-CoA epimerase: fadJ; 3-hydroxyacyl-CoA dehydrogenase / enoyl-CoA hydratase / 3-hydroxybutyryl-CoA epimerase / enoyl-CoA isomerase: fadB.
Step 28: Acetoacetyl-CoA <=> Acetyl-CoA. 2 Acetyl-CoA <=> CoA + Acetoacetyl-CoA (R00238, EC 2.3.1.16). Catalysed by acetyl-CoA acyltransferase: fadA, fadI.

## Further reactions
Hexadecanoic acid <=> Palmitoyl-CoA. ATP + Hexadecanoic acid + CoA <=> AMP + Palmitoyl-CoA + Diphosphate (R01280, EC 6.2.1.3). Catalysed by long-chain-fatty-acid---CoA ligase: fadD (GQR96_15165).
(S)-3-Hydroxybutanoyl-CoA <=> (R)-3-Hydroxybutanoyl-CoA (R03276, EC 5.1.2.3). Catalysed by 3-hydroxyacyl-CoA dehydrogenase / enoyl-CoA hydratase / 3-hydroxybutyryl-CoA epimerase: fadJ; 3-hydroxyacyl-CoA dehydrogenase / enoyl-CoA hydratase / 3-hydroxybutyryl-CoA epimerase / enoyl-CoA isomerase: fadB.
Acyl-carrier protein + Long-chain fatty acid <=> Long-chain acyl-[acyl-carrier protein]. ATP + Long-chain fatty acid + Acyl-carrier protein <=> AMP + Diphosphate + Long-chain acyl-[acyl-carrier protein] (R01406, EC 6.2.1.20). Catalysed by acyl-[acyl-carrier-protein]-phospholipid O-acyltransferase / long-chain-fatty-acid--[acyl-carrier-protein] ligase: aas (GQR96_20025).
cis,cis-3,6-Dodecadienoyl-CoA <=> trans,cis-Lauro-2,6-dienoyl-CoA (R04756, EC 5.3.3.8). Catalysed by 3-hydroxyacyl-CoA dehydrogenase / enoyl-CoA hydratase / 3-hydroxybutyryl-CoA epimerase / enoyl-CoA isomerase: fadB.
Primary alcohol <=> Aldehyde. Primary alcohol + NAD+ <=> Aldehyde + NADH + H+ (R00623, EC 1.1.1.1). Catalysed by acetaldehyde dehydrogenase / alcohol dehydrogenase: adhE (GQR96_14605); alcohol dehydrogenase, propanol-preferring: adhP (GQR96_12760).

## Modules complete in this genome
beta-Oxidation, acyl-CoA synthesis (M00086)
beta-Oxidation (M00087)
